Reactions with no subsystem in Polynucleobacter necessarius STIR1 (part 1 of 2)
Subsystem of KBase model GCF_000019745.1, a genome-scale metabolic model of Polynucleobacter necessarius STIR1. It holds 186 reactions and 150 genes.

- ATP + CoA + fa6 => PPi + AMP + fa6coa in the cytosol. FACOAL160(ISO) (EC 6.2.1.3), encoded by PNEC_RS05750 and PNEC_RS04545.
- Glycerol-3-phosphate + fa6coa => CoA + 1-isohexadecanoyl-sn-glycerol 3-phosphate in the cytosol. isohexadecanoyl-glycerol-3-phosphate O-acyltransferase (EC 2.3.1.15), encoded by PNEC_RS01600 and PNEC_RS01980.
- CoA + 2 H+ + 14-methyl-pentadecanoyl-ACP <=> fa6coa + ACP in the cytosol. 14-methyl-pentadecanoyl-ACP:[acyl-carrier-protein] transferase (EC 2.3.1.0), encoded by PNEC_RS01990.
- CoA + Myristoyl-ACP <=> Myristoyl-CoA + ACP in the cytosol. [Acyl-carrier-protein] acetyltransferase, encoded by PNEC_RS01990.
- Glycerol-3-phosphate + Myristoyl-CoA => CoA + 1-tetradecanoyl-sn-glycerol 3-phosphate in the cytosol. myristoyl-glycerol-3-phosphate O-acyltransferase (EC 2.3.1.15), encoded by PNEC_RS01600 and PNEC_RS01980.
- CoA + H+ + Octodecanoyl-ACP <=> strcoa + ACP in the cytosol. stearyl-ACP:[acyl-carrier-protein] transferase (EC 2.3.1.3), encoded by PNEC_RS01990.
- CoA + 2 H+ + 13-methyl-tetra-decanoyl-ACP <=> fa3coa + ACP in the cytosol. 13-methyl-tetra-decanoyl-ACP:[acyl-carrier-protein] transferase (EC 2.3.1.0), encoded by PNEC_RS01990.
- Glycerol-3-phosphate + fa3coa => CoA + 1-isopentadecanoyl-sn-glycerol 3-phosphate in the cytosol. isopentadecanoyl-glycerol-3-phosphate O-acyltransferase (EC 2.3.1.15), encoded by PNEC_RS01600 and PNEC_RS01980.
- 2-Methylbutyryl-CoA + ACP <=> CoA + H+ + 2-methylbutyryl-ACP in the cytosol. 2-methylbutanoyl-CoA:[acyl-carrier-protein] transferase (EC 2.3.1.0), encoded by PNEC_RS01990.
- Malonyl-acyl-carrierprotein- + 2-methylbutyryl-ACP => CO2 + ACP + 4-methyl-3-oxo-hexanoyl-ACP in the cytosol. 4-methyl-3-oxo-hexanoyl-ACP:malonyl-[acyl-carrier-protein] C-acyltransferase (decarboxylating) (EC 2.3.1.0), encoded by PNEC_RS01985 and PNEC_RS02005.
- Isobutyryl-CoA + ACP <=> CoA + H+ + isobutyryl-ACP in the cytosol. 2-methylpropionyl-CoA:[acyl-carrier-protein] transferase (EC 2.3.1.0), encoded by PNEC_RS01990.
- Malonyl-acyl-carrierprotein- + isobutyryl-ACP => CO2 + ACP + 4-methyl-3-oxo-pentanoyl-ACP in the cytosol. 2-methylpropionyl-ACP:malonyl-[acyl-carrier-protein] C-acyltransferase (decarboxylating) (EC 2.3.1.0), encoded by PNEC_RS02005 and PNEC_RS01985.
- CoA + 2 H+ + 14-methyl-hexa-decanoyl-ACP <=> fa12coa + ACP in the cytosol. 14-methyl-hexa-decanoyl-ACP:[acyl-carrier-protein] transferase (EC 2.3.1.0), encoded by PNEC_RS01990.
- Glycerol-3-phosphate + fa12coa => CoA + 1-anteisoheptadecanoyl-sn-glycerol 3-phosphate in the cytosol. anteisoheptadecanoyl-glycerol-3-phosphate O-acyltransferase (EC 2.3.1.15), encoded by PNEC_RS01600 and PNEC_RS01980.
- fa12coa + 1-anteisoheptadecanoyl-sn-glycerol 3-phosphate => CoA + H+ + 1,2-dianteisoheptadecanoyl-sn-glycerol 3-phosphate in the cytosol. anteisoheptadecanoyl-1-acylglycerol-3-phosphate O-acyltransferase (EC 2.3.1.51), no gene assigned.
- CTP + 1,2-dianteisoheptadecanoyl-sn-glycerol 3-phosphate <=> PPi + H+ + CDP-1,2-dianteisoheptadecanoylglycerol in the cytosol. anteisoheptadecanoyl-phosphatidate cytidylyltransferase (EC 2.7.7.41), encoded by PNEC_RS02500.
- L-Serine + CDP-1,2-dianteisoheptadecanoylglycerol => CMP + 2 H+ + Dianteisoheptadecanoylphosphatidylserine in the cytosol. anteisoheptadecanoyl-CDPdiacylglycerol-serine O-phosphatidyltransferase (EC 2.7.8.8), encoded by PNEC_RS03840.
- 2 H+ + Dianteisoheptadecanoylphosphatidylserine <=> CO2 + Dianteisoheptadecanoylphosphatidylethanolamine in the cytosol. anteisoheptadecanoyl-phosphatidylserine decarboxylase (EC 4.1.1.65), encoded by PNEC_RS03835.
- 35.5403 H2O + 40.1102 ATP + 0.00309647 NAD + 0.00309647 NADP + 0.00309647 CoA + 0.00309647 FAD + 0.00309647 Pyridoxal phosphate + 0.00309647 S-Adenosyl-L-methionine + 0.219088 L-Glutamate + 0.00309647 Heme + 0.00309647 Mn2+ + 0.50987 Glycine + 0.00309647 Zn2+ + 0.427934 L-Alanine + 0.135407 GTP + 0.285438 L-Lysine + 0.200831 L-Aspartate + 0.00309647 GSH + 0.00309647 Sulfate + 0.246697 L-Arginine + 0.0841036 CTP + 0.219088 L-Glutamine + 0.179456 L-Serine + 0.00309647 TPP + 0.00309647 Cu2+ + 0.127801 L-Methionine + 0.0908319 UTP + 0.00309647 Ca2+ + 0.0472019 L-Tryptophan + 0.154519 L-Phenylalanine + 0.120677 L-Tyrosine + 0.0761465 L-Cysteine + 0.00309647 Tetrahydrofolate + 0.00309647 Cl- + 0.375389 L-Leucine + 0.0174313 dATP + 0.00309647 Putrescine + 0.0792636 L-Histidine + 0.184355 L-Proline + 0.200831 L-Asparagine + 0.00309647 Co2+ + 0.352233 L-Valine + 0.211073 L-Threonine + 0.00309647 Calomide + 0.00309647 10-Formyltetrahydrofolate + 0.00309647 K+ + 0.00309647 Riboflavin + 0.0146115 dGTP + 0.00309647 Mg + 0.00309647 Spermidine + 0.241799 L-Isoleucine + 0.00309647 5-Methyltetrahydrofolate + 0.0146115 dCTP + 0.0174313 TTP + 0.00309647 Siroheme + 0.0250106 Bactoprenyl diphosphate + 0.00309647 Fe2+ + 0.00309647 fe3 + 0.00309647 ACP + 0.00309647 2-Demethylmenaquinone 8 + 0.0250106 core oligosaccharide lipid A + 0.00309647 Menaquinone 8 + 0.010648 phosphatidylethanolamine dioctadecanoyl + 0.010648 Phosphatidylglycerol dioctadecanoyl + 0.00309647 Ubiquinone-8 + 0.0250106 Peptidoglycan polymer (n subunits) + 0.010648 Diisoheptadecanoylphosphatidylethanolamine + 0.010648 Dianteisoheptadecanoylphosphatidylethanolamine + 0.010648 Diisoheptadecanoylphosphatidylglycerol + 0.010648 Dianteisoheptadecanoylphosphatidylglycerol + 0.010648 Stearoylcardiolipin (B. subtilis) + 0.010648 Isoheptadecanoylcardiolipin (B. subtilis) + 0.010648 Anteisoheptadecanoylcardiolipin (B. subtilis) + Protein biosynthesis + DNA replication + RNA transcription => 40 ADP + 39.9969 Phosphate + 0.484604 PPi + 40 H+ + 0.00309647 Dimethylbenzimidazole + 0.00309647 Cobinamide + Biomass + 0.00309647 apo-ACP + 0.0250106 Peptidoglycan polymer (n-1 subunits) in the cytosol. GramNegativeBiomass auto biomass, no gene assigned.
- Undecaprenyl-diphospho-N-acetylmuramoyl--N-acetylglucosamine-L-ala-D-glu-meso-2-6-diaminopimeloyl-D-ala-D-ala + Peptidoglycan polymer (n-1 subunits) <=> Bactoprenyl diphosphate + Peptidoglycan polymer (n subunits) in the cytosol. Peptidoglycan subunit synthesis, encoded by PNEC_RS00500.
- Glycerol-3-phosphate + CDP-1,2-dianteisoheptadecanoylglycerol <=> CMP + Dianteisoheptadecanoylphosphatidylglycerophosphate in the cytosol. anteisoheptadecanoyl-CDPdiacylglycerol:sn-glycerol-3-phosphate 3-phosphatidyltransferase (EC 2.7.8.5), encoded by PNEC_RS02080.
- H2O + Dianteisoheptadecanoylphosphatidylglycerophosphate => Phosphate + H+ + Dianteisoheptadecanoylphosphatidylglycerol in the cytosol. anteisoheptadecanoyl-Phosphatidylglycerophosphate phosphohydrolase (EC 3.1.3.27), encoded by PNEC_RS01235.
- 2 Dianteisoheptadecanoylphosphatidylglycerol <=> Glycerol + Anteisoheptadecanoylcardiolipin (B. subtilis) in the cytosol. anteisoheptadecanoyl-cardiolipin synthase, encoded by PNEC_RS02730.
- 2 Phosphatidylglycerol dioctadecanoyl <=> Glycerol + Stearoylcardiolipin (B. subtilis) in the cytosol. stearoyl-cardiolipin synthase, encoded by PNEC_RS02730.
- 2 Diisoheptadecanoylphosphatidylglycerol <=> Glycerol + Isoheptadecanoylcardiolipin (B. subtilis) in the cytosol. isoheptadecanoyl-cardiolipin synthase, encoded by PNEC_RS02730.
- 2 Phosphatidylglycerol ditetradecanoyl <=> Glycerol + Myristoylcardiolipin (B. subtilis) in the cytosol. myristoyl-cardiolipin synthase, encoded by PNEC_RS02730.
- 2 Diisohexadecanoylphosphatidylglycerol <=> Glycerol + Isohexadecanoylcardiolipin (B. subtilis) in the cytosol. isohexadecanoyl-cardiolipin synthase, encoded by PNEC_RS02730.
- 2 Diisopentadecanoylphosphatidylglycerol <=> Glycerol + Isopentadecanoylcardiolipin (B. subtilis) in the cytosol. isopentadecanoyl-cardiolipin synthase, encoded by PNEC_RS02730.
- 2 Phosphatidylglycerol dihexadecanoyl <=> Glycerol + Palmitoylcardiolipin (B. subtilis) in the cytosol. palmitoyl-cardiolipin synthase, encoded by PNEC_RS02730.
- 2 Diisotetradecanoylphosphatidylglycerol <=> Glycerol + Isotetradecanoylcardiolipin (B. subtilis) in the cytosol. isotetradecanoyl-cardiolipin synthase, encoded by PNEC_RS02730.
- 2 Dianteisopentadecanoylphosphatidylglycerol <=> Glycerol + Anteisopentadecanoylcardiolipin (B. subtilis) in the cytosol. anteisopentadecanoyl-cardiolipin synthase, encoded by PNEC_RS02730.
- CoA + 2 H+ + 12-methyl-tetra-decanoyl-ACP <=> fa4coa + ACP in the cytosol. 12-methyl-tetra-decanoyl-ACP:[acyl-carrier-protein] transferase (EC 2.3.1.0), encoded by PNEC_RS01990.
- Glycerol-3-phosphate + fa4coa => CoA + 1-anteisopentadecanoyl-sn-glycerol 3-phosphate in the cytosol. anteisopentadecanoyl-glycerol-3-phosphate O-acyltransferase (EC 2.3.1.15), encoded by PNEC_RS01600 and PNEC_RS01980.
- CoA + 2 H+ + 12-methyl-tridecanoyl-ACP <=> fa1coa + ACP in the cytosol. 12-methyl-tridecanoyl-ACP:[acyl-carrier-protein] transferase (EC 2.3.1.0), encoded by PNEC_RS01990.
- Glycerol-3-phosphate + fa1coa => CoA + 1-isotetradecanoyl-sn-glycerol 3-phosphate in the cytosol. isotetradecanoyl-glycerol-3-phosphate O-acyltransferase (EC 2.3.1.15), encoded by PNEC_RS01600 and PNEC_RS01980.
- CoA + 2 H+ + 15-methyl-hexa-decanoyl-ACP <=> fa11coa + ACP in the cytosol. 15-methyl-hexa-decanoyl-ACP:[acyl-carrier-protein] transferase (EC 2.3.1.0), encoded by PNEC_RS01990.
- Glycerol-3-phosphate + fa11coa => CoA + 1-isoheptadecanoyl-sn-glycerol 3-phosphate in the cytosol. isoheptadecanoyl-glycerol-3-phosphate O-acyltransferase (EC 2.3.1.15), encoded by PNEC_RS01600 and PNEC_RS01980.
- fa11coa + 1-isoheptadecanoyl-sn-glycerol 3-phosphate => CoA + H+ + 1,2-diisoheptadecanoyl-sn-glycerol 3-phosphate in the cytosol. isoheptadecanoyl-1-acylglycerol-3-phosphate O-acyltransferase (EC 2.3.1.51), no gene assigned.
- CTP + 1,2-diisoheptadecanoyl-sn-glycerol 3-phosphate <=> PPi + H+ + CDP-1,2-diisoheptadecanoylglycerol in the cytosol. isoheptadecanoyl-phosphatidate cytidylyltransferase (EC 2.7.7.41), encoded by PNEC_RS02500.
- L-Serine + CDP-1,2-diisoheptadecanoylglycerol => CMP + 2 H+ + Diisoheptadecanoylphosphatidylserine in the cytosol. isoheptadecanoyl-CDPdiacylglycerol-serine O-phosphatidyltransferase (EC 2.7.8.8), encoded by PNEC_RS03840.
- 2 H+ + Diisoheptadecanoylphosphatidylserine <=> CO2 + Diisoheptadecanoylphosphatidylethanolamine in the cytosol. isoheptadecanoyl-phosphatidylserine decarboxylase (EC 4.1.1.65), encoded by PNEC_RS03835.
- Glycerol-3-phosphate + CDP-1,2-diisoheptadecanoylglycerol <=> CMP + Diisoheptadecanoylphosphatidylglycerophosphate in the cytosol. isoheptadecanoyl-CDPdiacylglycerol:sn-glycerol-3-phosphate 3-phosphatidyltransferase (EC 2.7.8.5), encoded by PNEC_RS02080.
- H2O + Diisoheptadecanoylphosphatidylglycerophosphate => Phosphate + H+ + Diisoheptadecanoylphosphatidylglycerol in the cytosol. isoheptadecanoyl-Phosphatidylglycerophosphate phosphohydrolase (EC 3.1.3.27), encoded by PNEC_RS01235.
- Isovaleryl-CoA + ACP <=> CoA + H+ + isovaleryl-ACP in the cytosol. 3-methylbutanoyl-CoA:[acyl-carrier-protein] transferase (EC 2.3.1.0), encoded by PNEC_RS01990.
- Malonyl-acyl-carrierprotein- + isovaleryl-ACP => CO2 + ACP + 5-methyl-3-oxo-hexanoyl-ACP in the cytosol. 3-methylbutanoyl-ACP:malonyl-[acyl-carrier-protein] C-acyltransferase (decarboxylating) (EC 2.3.1.0), encoded by PNEC_RS01985 and PNEC_RS02005.
- NADPH + H+ + 5-methyl-3-oxo-hexanoyl-ACP <=> NADP + 5-methyl-3-hydroxy-hexanoyl-ACP in the cytosol. 5-methyl-3-oxo-hexanoyl-ACP:NADP+ oxidoreductase (EC 1.1.1.0), encoded by PNEC_RS01195 and PNEC_RS01995 and PNEC_RS01660.
- 5-methyl-3-hydroxy-hexanoyl-ACP => H2O + 5-methyl-trans-hex-2-enoyl-ACP in the cytosol. 5-methyl-3-hydroxy-hexanoyl-ACP hydro-lyase (EC 4.2.1.0), no gene assigned.
- NADH + H+ + 5-methyl-trans-hex-2-enoyl-ACP => NAD + 5-methyl-hexanoyl-ACP in the cytosol. 5-methyl-trans-hex-2-enoyl-ACP:NAD+ oxidoreductase (A-specific) (EC 1.3.1.0), encoded by PNEC_RS05245.
- Malonyl-acyl-carrierprotein- + 5-methyl-hexanoyl-ACP => CO2 + ACP + 7-methyl-3-oxo-octanoyl-ACP in the cytosol. 5-methyl-hexanoyl-ACP:malonyl-[acyl-carrier-protein] C-acyltransferase (decarboxylating) (EC 2.3.1.0), encoded by PNEC_RS01985 and PNEC_RS02005.
- NADPH + H+ + 7-methyl-3-oxo-octanoyl-ACP <=> NADP + 7-methyl-3-hydroxy-octanoyl-ACP in the cytosol. 7-methyl-3-oxo-octanoyl-ACP:NADP+ oxidoreductase (EC 1.1.1.0), encoded by PNEC_RS01195 and PNEC_RS01995 and PNEC_RS01660.
- 7-methyl-3-hydroxy-octanoyl-ACP => H2O + 7-methyl-trans-oct-2-enoyl-ACP in the cytosol. 7-methyl-3-hydroxy-octanoyl-ACP hydro-lyase (EC 4.2.1.0), no gene assigned.
- NADH + H+ + 7-methyl-trans-oct-2-enoyl-ACP => NAD + 7-methyl-octanoyl-ACP in the cytosol. 7-methyl-trans-oct-2-enoyl-ACP:NAD+ oxidoreductase (A-specific) (EC 1.3.1.0), encoded by PNEC_RS05245.
- Malonyl-acyl-carrierprotein- + 7-methyl-octanoyl-ACP => CO2 + ACP + 9-methyl-3-oxo-decanoyl-ACP in the cytosol. 7-methyl-octanoyl-ACP:malonyl-[acyl-carrier-protein] C-acyltransferase (decarboxylating) (EC 2.3.1.0), encoded by PNEC_RS02005 and PNEC_RS01985.
- NADPH + H+ + 9-methyl-3-oxo-decanoyl-ACP <=> NADP + 9-methyl-3-hydroxy-decanoyl-ACP in the cytosol. 9-methyl-3-oxo-decanoyl-ACP:NADP+ oxidoreductase (EC 1.1.1.0), encoded by PNEC_RS01195 and PNEC_RS01995 and PNEC_RS01660.
- 9-methyl-3-hydroxy-decanoyl-ACP => H2O + 9-methyl-trans-dec-2-enoyl-ACP in the cytosol. 9-methyl-3-hydroxy-decanoyl-ACP hydro-lyase (EC 4.2.1.0), no gene assigned.
- NADH + H+ + 9-methyl-trans-dec-2-enoyl-ACP => NAD + 9-methyl-decanoyl-ACP in the cytosol. 9-methyl-trans-dec-2-enoyl-ACP:NAD+ oxidoreductase (A-specific) (EC 1.3.1.0), encoded by PNEC_RS05245.
- Malonyl-acyl-carrierprotein- + 9-methyl-decanoyl-ACP => CO2 + ACP + 11-methyl-3-oxo-dodecanoyl-ACP in the cytosol. 9-methyl-decanoyl-ACP:malonyl-[acyl-carrier-protein] C-acyltransferase (decarboxylating) (EC 2.3.1.0), encoded by PNEC_RS02005 and PNEC_RS01985.
- NADPH + H+ + 11-methyl-3-oxo-dodecanoyl-ACP <=> NADP + 11-methyl-3-hydroxy-dodecanoyl-ACP in the cytosol. 11-methyl-3-oxo-dodecanoyl-ACP:NADP+ oxidoreductase (EC 1.1.1.0), encoded by PNEC_RS01195 and PNEC_RS01995 and PNEC_RS01660.
- 11-methyl-3-hydroxy-dodecanoyl-ACP => H2O + 11-methyl-trans-dodec-2-enoyl-ACP in the cytosol. 11-methyl-3-hydroxy-dodecanoyl-ACP hydro-lyase (EC 4.2.1.0), no gene assigned.
- NADH + H+ + 11-methyl-trans-dodec-2-enoyl-ACP => NAD + 11-methyl-dodecanoyl-ACP in the cytosol. 11-methyl-trans-dodec-2-enoyl-ACP:NAD+ oxidoreductase (A-specific) (EC 1.3.1.0), encoded by PNEC_RS05245.
- Malonyl-acyl-carrierprotein- + 11-methyl-dodecanoyl-ACP => CO2 + ACP + 13-methyl-3-oxo-tetra-decanoyl-ACP in the cytosol. 11-methyl-dodecanoyl-ACP:malonyl-[acyl-carrier-protein] C-acyltransferase (decarboxylating) (EC 2.3.1.0), encoded by PNEC_RS02005 and PNEC_RS01985.
- NADPH + H+ + 13-methyl-3-oxo-tetra-decanoyl-ACP <=> NADP + 13-methyl-3-hydroxy-tetra-decanoyl-ACP in the cytosol. 13-methyl-3-oxo-tetra-decanoyl-ACP:NADP+ oxidoreductase (EC 1.1.1.0), encoded by PNEC_RS01195 and PNEC_RS01995 and PNEC_RS01660.
- 13-methyl-3-hydroxy-tetra-decanoyl-ACP => H2O + 13-methyl-trans-tetra-dec-2-enoyl-ACP in the cytosol. 13-methyl-3-hydroxy-tetra-decanoyl-ACP hydro-lyase (EC 4.2.1.0), no gene assigned.
- NADH + H+ + 13-methyl-trans-tetra-dec-2-enoyl-ACP => NAD + 13-methyl-tetra-decanoyl-ACP in the cytosol. 13-methyl-trans-tetra-dec-2-enoyl-ACP:NAD+ oxidoreductase (A-specific) (EC 1.3.1.0), encoded by PNEC_RS05245.
- Malonyl-acyl-carrierprotein- + 13-methyl-tetra-decanoyl-ACP => CO2 + ACP + 15-methyl-3-oxo-hexa-decanoyl-ACP in the cytosol. 13-methyl-tetra-decanoyl-ACP:malonyl-[acyl-carrier-protein] C-acyltransferase (decarboxylating) (EC 2.3.1.0), encoded by PNEC_RS02005 and PNEC_RS01985.
- NADPH + H+ + 15-methyl-3-oxo-hexa-decanoyl-ACP <=> NADP + 15-methyl-3-hydroxy-hexa-decanoyl-ACP in the cytosol. 15-methyl-3-oxo-hexa-decanoyl-ACP:NADP+ oxidoreductase (EC 1.1.1.0), encoded by PNEC_RS01195 and PNEC_RS01995 and PNEC_RS01660.
- 15-methyl-3-hydroxy-hexa-decanoyl-ACP => H2O + 15-methyl-trans-hexa-dec-2-enoyl-ACP in the cytosol. 15-methyl-3-hydroxy-hexa-decanoyl-ACP hydro-lyase (EC 4.2.1.0), no gene assigned.
- NADH + H+ + 15-methyl-trans-hexa-dec-2-enoyl-ACP => NAD + 15-methyl-hexa-decanoyl-ACP in the cytosol. 15-methyl-trans-hexa-dec-2-enoyl-ACP:NAD+ oxidoreductase (A-specific) (EC 1.3.1.0), encoded by PNEC_RS05245.
- NADPH + H+ + 4-methyl-3-oxo-pentanoyl-ACP <=> NADP + 4-methyl-3-hydroxy-pentanoyl-ACP in the cytosol. 4-methyl-3-oxo-pentanoyl-ACP:NADP+ oxidoreductase (EC 1.1.1.0), encoded by PNEC_RS01195 and PNEC_RS01995 and PNEC_RS01660.
- NADPH + H+ + 4-methyl-3-oxo-hexanoyl-ACP <=> NADP + 4-methyl-3-hydroxy-hexanoyl-ACP in the cytosol. 4-methyl-3-oxo-hexanoyl-ACP:NADP+ oxidoreductase (EC 1.1.1.0), encoded by PNEC_RS01195 and PNEC_RS01995 and PNEC_RS01660.
- 4-methyl-3-hydroxy-hexanoyl-ACP => H2O + 4-methyl-trans-hex-2-enoyl-ACP in the cytosol. 4-methyl-3-hydroxy-hexanoyl-ACP hydro-lyase (EC 4.2.1.0), no gene assigned.
- NADH + H+ + 4-methyl-trans-hex-2-enoyl-ACP => NAD + 4-methyl-hexanoyl-ACP in the cytosol. 4-methyl-trans-hex-2-enoyl-ACP:NAD+ oxidoreductase (A-specific) (EC 1.3.1.0), encoded by PNEC_RS05245.
- Malonyl-acyl-carrierprotein- + 4-methyl-hexanoyl-ACP => CO2 + ACP + 6-methyl-3-oxo-octanoyl-ACP in the cytosol. 4-methyl-hexanoyl-ACP:malonyl-[acyl-carrier-protein] C-acyltransferase (decarboxylating) (EC 2.3.1.0), encoded by PNEC_RS01985 and PNEC_RS02005.
- NADPH + H+ + 6-methyl-3-oxo-octanoyl-ACP <=> NADP + 6-methyl-3-hydroxy-octanoyl-ACP in the cytosol. 6-methyl-3-oxo-octanoyl-ACP:NADP+ oxidoreductase (EC 1.1.1.0), encoded by PNEC_RS01195 and PNEC_RS01995 and PNEC_RS01660.
- 6-methyl-3-hydroxy-octanoyl-ACP => H2O + 6-methyl-trans-oct-2-enoyl-ACP in the cytosol. 6-methyl-3-hydroxy-octanoyl-ACP hydro-lyase (EC 4.2.1.0), no gene assigned.
- NADH + H+ + 6-methyl-trans-oct-2-enoyl-ACP => NAD + 6-methyl-octanoyl-ACP in the cytosol. 6-methyl-trans-oct-2-enoyl-ACP:NAD+ oxidoreductase (A-specific) (EC 1.3.1.0), encoded by PNEC_RS05245.
- Malonyl-acyl-carrierprotein- + 6-methyl-octanoyl-ACP => CO2 + ACP + 8-methyl-3-oxo-decanoyl-ACP in the cytosol. 6-methyl-octanoyl-ACP:malonyl-[acyl-carrier-protein] C-acyltransferase (decarboxylating) (EC 2.3.1.0), encoded by PNEC_RS01985 and PNEC_RS02005.
- NADPH + H+ + 8-methyl-3-oxo-decanoyl-ACP <=> NADP + 8-methyl-3-hydroxy-decanoyl-ACP in the cytosol. 8-methyl-3-oxo-decanoyl-ACP:NADP+ oxidoreductase (EC 1.1.1.0), encoded by PNEC_RS01195 and PNEC_RS01995 and PNEC_RS01660.
- 8-methyl-3-hydroxy-decanoyl-ACP => H2O + 8-methyl-trans-dec-2-enoyl-ACP in the cytosol. 8-methyl-3-hydroxy-decanoyl-ACP hydro-lyase (EC 4.2.1.0), no gene assigned.
- NADH + H+ + 8-methyl-trans-dec-2-enoyl-ACP => NAD + 8-methyl-decanoyl-ACP in the cytosol. 8-methyl-trans-dec-2-enoyl-ACP:NAD+ oxidoreductase (A-specific) (EC 1.3.1.0), encoded by PNEC_RS05245.
- Malonyl-acyl-carrierprotein- + 8-methyl-decanoyl-ACP => CO2 + ACP + 10-methyl-3-oxo-dodecanoyl-ACP in the cytosol. 8-methyl-decanoyl-ACP:malonyl-[acyl-carrier-protein] C-acyltransferase (decarboxylating) (EC 2.3.1.0), encoded by PNEC_RS01985 and PNEC_RS02005.
- NADPH + H+ + 10-methyl-3-oxo-dodecanoyl-ACP <=> NADP + 10-methyl-3-hydroxy-dodecanoyl-ACP in the cytosol. 10-methyl-3-oxo-dodecanoyl-ACP:NADP+ oxidoreductase (EC 1.1.1.0), encoded by PNEC_RS01195 and PNEC_RS01995 and PNEC_RS01660.
- 10-methyl-3-hydroxy-dodecanoyl-ACP => H2O + 10-methyl-trans-dodec-2-enoyl-ACP in the cytosol. 10-methyl-3-hydroxy-dodecanoyl-ACP hydro-lyase (EC 4.2.1.0), no gene assigned.
- NADH + H+ + 10-methyl-trans-dodec-2-enoyl-ACP => NAD + 10-methyl-dodecanoyl-ACP in the cytosol. 10-methyl-trans-dodec-2-enoyl-ACP:NAD+ oxidoreductase (A-specific) (EC 1.3.1.0), encoded by PNEC_RS05245.
- Malonyl-acyl-carrierprotein- + 10-methyl-dodecanoyl-ACP => CO2 + ACP + 12-methyl-3-oxo-tetra-decanoyl-ACP in the cytosol. 10-methyl-dodecanoyl-ACP:malonyl-[acyl-carrier-protein] C-acyltransferase (decarboxylating) (EC 2.3.1.0), encoded by PNEC_RS02005 and PNEC_RS01985.
- NADPH + H+ + 12-methyl-3-oxo-tetra-decanoyl-ACP <=> NADP + 12-methyl-3-hydroxy-tetra-decanoyl-ACP in the cytosol. 12-methyl-3-oxo-tetra-decanoyl-ACP:NADP+ oxidoreductase (EC 1.1.1.0), encoded by PNEC_RS01195 and PNEC_RS01995 and PNEC_RS01660.
- 12-methyl-3-hydroxy-tetra-decanoyl-ACP => H2O + 12-methyl-trans-tetra-dec-2-enoyl-ACP in the cytosol. 12-methyl-3-hydroxy-tetra-decanoyl-ACP hydro-lyase (EC 4.2.1.0), no gene assigned.